Androgen and estrogen metabolism in an organism or community that the file does not name
Subsystem of C4GEM_v3 (hageman/DigiGEM), a genome-scale metabolic model of an organism or community that the file does not name. It holds 5 reactions.

reaction | equation | compartment | EC | gene rule | PMID
omega-3 fatty acid desaturase, chloroplast (FAD7) (FADD) | 19-Oxoandrost-4-ene-3,17-dione + H+ + NADPH + Oxygen -> Estrone + Formate + H2O + NADP+ | cytosol | - | - | -
omega-3 fatty acid desaturase, chloroplast (FAD7) (FADD) | 19-Oxotestosterone -> Estradiol-17beta + Formate | cytosol | - | - | -
omega-3 fatty acid desaturase, chloroplast (FAD7) (FADD) | 3beta-Hydroxyandrost-5-en-17-one + H+ + NADPH + Oxygen -> 16alpha-Hydroxydehydroepiandrosterone + H2O + NADP+ | cytosol | 1.14.99.- | - | -
short-chain dehydrogenase/reductase (SDR) family protein | 11beta-Hydroxyandrost-4-ene-3,17-dione + NAD+ -> Adrenosterone + H+ + NADH | cytosol | 1.1.1.146 | - | -
protein arginine N-methyltransferase family protein | 2-Hydroxyestradiol-17beta + S-Adenosyl-L-methionine -> 2-Methoxyestradiol-17beta + S-Adenosyl-L-homocysteine | cytosol | 2.1.1.- | - | -